Pyridoxin (Vitamin B6) Biosynthesis in an organism or community that the file does not name
Subsystem of AAA044O16Balanced (celawson87/reverseEcology), a genome-scale metabolic model of an organism or community that the file does not name. It holds 3 reactions and 4 genes.

- H2O + O2 + Pyridoxamine phosphate -> NH3 + H2O2 + Pyridoxal phosphate in the cytoplasm. Pyridoxamine-5'-phosphate:oxygen oxidoreductase (deaminating) (EC 1.4.3.5), encoded by AAA044O16_AnnotatedGenome.CDS.2079 or AAA044O16_AnnotatedGenome.CDS.1544.
- Glyceraldehyde3-phosphate + L-Glutamine + D-Ribulose5-phosphate -> 2 H+ + 3 H2O + Phosphate + L-Glutamate + Pyridoxal phosphate in the cytoplasm. rxn05144, encoded by AAA044O16_AnnotatedGenome.CDS.2579 or AAA044O16_AnnotatedGenome.CDS.2580.
- O2 + Pyridoxine phosphate -> H2O2 + Pyridoxal phosphate in the cytoplasm. Pyridoxine 5-phosphate:oxygen oxidoreductase (deaminating) (EC 1.4.3.5), encoded by AAA044O16_AnnotatedGenome.CDS.2079 or AAA044O16_AnnotatedGenome.CDS.1544.